Ubiquinone and other terpenoid-quinone biosynthesis in Haemophilus influenzae biotype aegyptius
Subsystem of 725.21 (emmamglass/Bacterial_Pathogens_GENRE_Database), a genome-scale metabolic model of Haemophilus influenzae biotype aegyptius. It holds 22 reactions and 22 genes.
The model file names no subsystems; reactions are grouped by the subsystem or pathway that their identifiers have in BiGG, VMH, KEGG or MetaCyc, so a group may be only a fragment of its pathway.
The model names genes by KEGG entries, such as hif:HIBPF_02270. These are probably homologs, not this organism's own genes.

1. Menf, EC 5.4.4.2, 5.4.99.6
   Chorismate <=> Isochorismate  (cytosol)
   Genes: hif:HIBPF_02270

2. Sephchc Synthase, EC 2.2.1.9
   Isochorismate + 2-Oxoglutarate + H+ => 2-Succinyl-5-enolpyruvyl-6-hydroxy-3-cyclohexene-1-carboxylate + CO2  (cytosol)
   Genes: hif:HIBPF_02260

3. 5-Enolpyruvoyl-6-Hydroxy-2-Succinylcyclohex-3-Ene-1-Carboxylate Pyruvate-Lyase [(1R,6R)-6-Hydroxy-2-Succinylcyclohexa-2,4-Diene-1-Carboxylate-Forming], EC 4.2.99.20
   2-Succinyl-5-enolpyruvyl-6-hydroxy-3-cyclohexene-1-carboxylate => Pyruvate + SHCHC  (cytosol)
   Genes: hif:HIBPF_02250

4. (1R,6R)-6-hydroxy-2-succinylcyclohexa-2,4-diene-1-carboxylate hydrolyase (2-succinylbenzoate-forming), EC 4.2.1.113
   SHCHC => Succinylbenzoate + H2O  (cytosol)
   Genes: hiu:HIB_11070

5. O-Succinylbenzoate:CoA ligase (AMP-forming), EC 6.2.1.26
   Succinylbenzoate + ATP + CoA => Succinylbenzoyl-CoA + PPi + AMP + H+  (cytosol)
   Genes: hif:HIBPF_20250

6. Naphthoate Synthase, EC 4.1.3.36
   Succinylbenzoyl-CoA + H+ <=> H2O + 1,4-Dihydroxy-2-naphthoyl-CoA  (cytosol)
   Genes: hif:HIBPF_12800

7. 1,4-dihydroxy-2-naphthoyl-CoA hydrolase, EC 3.1.2.28
   1,4-Dihydroxy-2-naphthoyl-CoA + H2O => 1-4-Dihydroxy-2-naphthoate + CoA + H+  (cytosol)
   Genes: hif:HIBPF_11130

8. rxn04673, EC 2.5.1.-
   Phytyl diphosphate + 1-4-Dihydroxy-2-naphthoate => Demethylphylloquinone + CO2 + PPi + 2 H+  (cytosol)
   Genes: hif:HIBPF_18230

9. rxn04674, EC 2.1.1.163
   Demethylphylloquinone + S-Adenosyl-L-methionine => S-Adenosyl-homocysteine + H+ + Vitamin K1  (cytosol)
   Genes: asip:AQUSIP_07490 or noc:Noc_2232

10. R08774, EC 2.1.1.201
   2-Polyprenyl-6-methoxy-1,4-benzoquinone + S-Adenosyl-L-methionine <=> 2-Polyprenyl-3-methyl-6-methoxy-1,4-benzoquinone + S-Adenosyl-homocysteine + H+  (cytosol)
   Genes: asip:AQUSIP_07490 or noc:Noc_2232

11. S-Adenosyl-L-Methione:Demethylmenaquinone Methyltransferase, EC 2.1.1.163
   2dmmq7 + S-Adenosyl-L-methionine <=> S-Adenosyl-homocysteine + H+ + mql7  (cytosol)
   Genes: asip:AQUSIP_07490 or noc:Noc_2232

12. S-adenosyl-L-methione:demethylmenaquinol methyltransferase, EC 2.1.1.163
   Demethylmenaquinol + S-Adenosyl-L-methionine <=> S-Adenosyl-homocysteine + H+ + Menaquinol  (cytosol)
   Genes: asip:AQUSIP_07490 or noc:Noc_2232

13. R05614, EC 2.1.1.64
   2-Octaprenyl-3-methyl-5-hydroxy-6-methoxy-1,4-benzoquinone + S-Adenosyl-L-methionine <=> Ubiquinone-8 + S-Adenosyl-homocysteine + 3 H+  (cytosol)
   Genes: cste:H3L98_03040 or anb:ANA_C12648 or sphm:G432_17560

14. S-Adenosyl-L-Methionine:3-(All-Trans-Octaprenyl)Benzene-1,2-Diol 2-O-Methyltransferase, EC 2.1.1.222
   2-Octaprenyl-6-hydroxyphenol + S-Adenosyl-L-methionine <=> 2-Octaprenyl-6-methoxyphenol + S-Adenosyl-homocysteine + H+  (cytosol)
   Genes: cste:H3L98_03040 or anb:ANA_C12648 or sphm:G432_17560

15. S-Adenosyl-L-Methionine:3-Polyprenylcatechol 1-O-Methyltransferase;, EC 2.1.1.-, 2.1.1.222
   3-Polyprenylcatechol + S-Adenosyl-L-methionine <=> 2-Polyprenyl-6-methoxyphenol + S-Adenosyl-homocysteine + H+  (cytosol)
   Genes: cste:H3L98_03040 or anb:ANA_C12648 or sphm:G432_17560

16. R08781, EC 2.1.1.114, 2.1.1.64
   2-Polyprenyl-3-methyl-5-hydroxy-6-methoxy-1,4-benzoquinone + S-Adenosyl-L-methionine <=> S-Adenosyl-homocysteine + Q  (cytosol)
   Genes: cste:H3L98_03040 or anb:ANA_C12648 or sphm:G432_17560

17. Nadh:Menaquinone Oxidoreductase, EC 1.6.5.2
   NADH + H+ + mql7 <=> NAD + Menaquinol  (cytosol)
   Genes: meth:MBMB1_1731 or esj:SJ05684_b55300 or hif:HIBPF_08880 or asx:CDL62_16790

18. Nadh:Phylloquinone Oxidoreductase, EC 1.6.5.2
   Vitamin K1 + AH2 <=> A + Phytonadiol  (cytosol)
   Genes: meth:MBMB1_1731 or esj:SJ05684_b55300 or hif:HIBPF_08880 or asx:CDL62_16790

19. Tyrosine Transaminase, EC 2.6.1.1, 2.6.1.5, 2.6.1.57
   2-Oxoglutarate + L-Tyrosine <=> L-Glutamate + p-hydroxyphenylpyruvate  (cytosol)
   Genes: hif:HIBPF_11050 or hif:HIBPF_10190 or hin:HI0470

20. rxn03397_c, EC 2.1.1.201
   2-Octaprenyl-6-methoxy-1,4-benzoquinone + S-Adenosyl-L-methionine => 2-Octaprenyl-3-methyl-6-methoxy-1,4-benzoquinone + S-Adenosyl-homocysteine + H+  (cytosol)
   Genes: asip:AQUSIP_07490 or noc:Noc_2232

21. R07501, EC 2.1.1.-, 2.1.1.295
   2-Methyl-6-phytylquinol + S-Adenosyl-L-methionine => 2,3-Dimethyl-5-phytylquinol + S-Adenosyl-homocysteine + H+  (cytosol)
   Genes: vap:Vapar_5778

22. 4-Hydroxybenzoyl-CoA hydrolase, EC 3.1.2.23
   4-Hydroxybenzoyl-CoA + H2O => 4-Hydroxybenzoate + CoA + H+  (cytosol)
   Genes: cmai:BFX80_09195